Transport, Inner Membrane in an organism or community that the file does not name
Subsystem of LF_bin_14_pep (JianfengLiu1/Biohydrogen_GEMs_iMeta), a genome-scale metabolic model of an organism or community that the file does not name. It holds 97 reactions and 22 genes.
The model file names no subsystems; reactions are grouped by the subsystem or pathway that their identifiers have in BiGG, VMH, KEGG or MetaCyc, so a group may be only a fragment of its pathway.

reaction | equation | compartment | EC | gene rule | PMID
1,2 diacylglycerol transport via flipping (periplasm to cytoplasm, n-C12:0) | 1,2-Diacyl-sn-glycerol (didodecanoyl, n-C12:0) [periplasm] -> 1,2-Diacyl-sn-glycerol (didodecanoyl, n-C12:0) [cytosol] | several | - | - | -
1,2 diacylglycerol transport via flipping (periplasm to cytoplasm, n-C14:0) | 1,2-Diacyl-sn-glycerol (ditetradecanoyl, n-C14:0) [periplasm] -> 1,2-Diacyl-sn-glycerol (ditetradecanoyl, n-C14:0) [cytosol] | several | - | - | -
1,2 diacylglycerol transport via flipping (periplasm to cytoplasm, n-C14:1) | 1,2-Diacyl-sn-glycerol (ditetradec-7-enoyl, n-C14:1) [periplasm] -> 1,2-Diacyl-sn-glycerol (ditetradec-7-enoyl, n-C14:1) [cytosol] | several | - | - | -
1,2 diacylglycerol transport via flipping (periplasm to cytoplasm, n-C16:0) | 1,2-Diacyl-sn-glycerol (dihexadecanoyl, n-C16:0) [periplasm] -> 1,2-Diacyl-sn-glycerol (dihexadecanoyl, n-C16:0) [cytosol] | several | - | - | -
1,2 diacylglycerol transport via flipping (periplasm to cytoplasm, n-C16:1) | 1,2-Diacyl-sn-glycerol (dihexadec-9-enoyl, n-C16:1) [periplasm] -> 1,2-Diacyl-sn-glycerol (dihexadec-9-enoyl, n-C16:1) [cytosol] | several | - | - | -
1,2 diacylglycerol transport via flipping (periplasm to cytoplasm, n-C18:0) | 1,2-Diacyl-sn-glycerol (dioctadecanoyl, n-C18:0) [periplasm] -> 1,2-Diacyl-sn-glycerol (dioctadecanoyl, n-C18:0) [cytosol] | several | - | - | -
1,2 diacylglycerol transport via flipping (periplasm to cytoplasm, n-C18:1) | 1,2-Diacyl-sn-glycerol (dioctadec-11-enoyl, n-C18:1) [periplasm] -> 1,2-Diacyl-sn-glycerol (dioctadec-11-enoyl, n-C18:1) [cytosol] | several | - | - | -
2-Acyl-sn-glycero-3-phosphoethanolamine (n-C12:0) transporter via facilitated diffusion (periplasm) | 2-Acyl-sn-glycero-3-phosphoethanolamine (n-C12:0) [periplasm] -> 2-Acyl-sn-glycero-3-phosphoethanolamine (n-C12:0) [cytosol] | several | - | - | -
2-Acyl-sn-glycero-3-phosphoethanolamine (n-C14:1) transporter via facilitated diffusion (periplasm) | 2-Acyl-sn-glycero-3-phosphoethanolamine (n-C14:1) [periplasm] -> 2-Acyl-sn-glycero-3-phosphoethanolamine (n-C14:1) [cytosol] | several | - | - | -
2-Acyl-sn-glycero-3-phosphoethanolamine (n-C16:1) transporter via facilitated diffusion (periplasm) | 2-Acyl-sn-glycero-3-phosphoethanolamine (n-C16:1) [periplasm] -> 2-Acyl-sn-glycero-3-phosphoethanolamine (n-C16:1) [cytosol] | several | - | - | -
2-Acyl-sn-glycero-3-phosphoglycerol (n-C14:0) transporter via facilitated diffusion (periplasm) | 2-Acyl-sn-glycero-3-phosphoglycerol (n-C14:0) [periplasm] -> 2-Acyl-sn-glycero-3-phosphoglycerol (n-C14:0) [cytosol] | several | - | - | -
2-Acyl-sn-glycero-3-phosphoglycerol (n-C14:1) transporter via facilitated diffusion (periplasm) | 2-Acyl-sn-glycero-3-phosphoglycerol (n-C14:1) [periplasm] -> 2-Acyl-sn-glycero-3-phosphoglycerol (n-C14:1) [cytosol] | several | - | - | -
2-Acyl-sn-glycero-3-phosphoglycerol (n-C16:0) transporter via facilitated diffusion (periplasm) | 2-Acyl-sn-glycero-3-phosphoglycerol (n-C16:0) [periplasm] -> 2-Acyl-sn-glycero-3-phosphoglycerol (n-C16:0) [cytosol] | several | - | - | -
2-Acyl-sn-glycero-3-phosphoglycerol (n-C18:0) transporter via facilitated diffusion (periplasm) | 2-Acyl-sn-glycero-3-phosphoglycerol (n-C18:0) [periplasm] -> 2-Acyl-sn-glycero-3-phosphoglycerol (n-C18:0) [cytosol] | several | - | - | -
2-Acyl-sn-glycero-3-phosphoglycerol (n-C18:1) transporter via facilitated diffusion (periplasm) | 2-Acyl-sn-glycero-3-phosphoglycerol (n-C18:1) [periplasm] -> 2-Acyl-sn-glycero-3-phosphoglycerol (n-C18:1) [cytosol] | several | - | - | -
Adenine transport via proton symport (reversible) (periplasm) | Adenine [periplasm] + H+ [periplasm] -> Adenine [cytosol] + H+ [cytosol] | several | - | LF_bin_14_GM000709 | -
D-alanyl-D-alanine (DalaDala) transport via ABC system (periplasm) | D-Alanyl-D-alanine [periplasm] + ATP [cytosol] + H2O [cytosol] -> ADP [cytosol] + D-Alanyl-D-alanine [cytosol] + H+ [cytosol] + Phosphate [cytosol] | several | - | LF_bin_14_GM000263 or LF_bin_14_GM000708 or (LF_bin_14_GM000264 and LF_bin_14_GM000265 and LF_bin_14_GM000708) | -
L-arabinose transport via ABC system (periplasm) | L-Arabinose [periplasm] + ATP [cytosol] + H2O [cytosol] -> ADP [cytosol] + L-Arabinose [cytosol] + H+ [cytosol] + Phosphate [cytosol] | several | 3.6.3.17 | LF_bin_14_GM000581 | -
L-arginine transport via ABC system (periplasm) | L-Arginine [periplasm] + ATP [cytosol] + H2O [cytosol] -> ADP [cytosol] + L-Arginine [cytosol] + H+ [cytosol] + Phosphate [cytosol] | several | 3.6.3.21 | LF_bin_14_GM000526 | -
L-aspartate transport via ABC system (periplasm) | L-Aspartate [periplasm] + ATP [cytosol] + H2O [cytosol] -> ADP [cytosol] + L-Aspartate [cytosol] + H+ [cytosol] + Phosphate [cytosol] | several | 3.6.3.21 | LF_bin_14_GM000526 | -
Succinate:aspartate antiporter (periplasm) | L-Aspartate [periplasm] + Succinate [cytosol] <-> L-Aspartate [cytosol] + Succinate [periplasm] | several | - | - | -
Lysine/Cadaverine antiporter (periplasm) | 1,5-Diaminopentane [cytosol] + H+ [periplasm] + L-Lysine [periplasm] -> 1,5-Diaminopentane [periplasm] + H+ [cytosol] + L-Lysine [cytosol] | several | - | - | -
L-Cysteinylglycine (Cys-Gly) transport via ABC system (periplasm) | ATP [cytosol] + Cys Gly [periplasm] + H2O [cytosol] -> ADP [cytosol] + Cys Gly [cytosol] + H+ [cytosol] + Phosphate [cytosol] | several | - | LF_bin_14_GM000263 or LF_bin_14_GM000708 or (LF_bin_14_GM000264 and LF_bin_14_GM000265 and LF_bin_14_GM000708) | -
CO2 transporter via diffusion (periplasm) | CO2 [periplasm] <-> CO2 [cytosol] | several | - | none (spontaneous) | -
Cytosine transport in via proton symport (periplasm) | Cytosine [periplasm] + H+ [periplasm] -> Cytosine [cytosol] + H+ [cytosol] | several | - | LF_bin_14_GM000788 | -
Copper transport via ABC system (periplasm) | ATP [cytosol] + Copper [periplasm] + H2O [cytosol] -> ADP [cytosol] + Copper [cytosol] + H+ [cytosol] + Phosphate [cytosol] | several | 3.6.3.4 | LF_bin_14_GM000049 | -
L-cysteine uptake via ABC system (periplasm) | ATP [cytosol] + L-Cysteine [periplasm] + H2O [cytosol] -> ADP [cytosol] + L-Cysteine [cytosol] + H+ [cytosol] + Phosphate [cytosol] | several | 3.6.3.21 | LF_bin_14_GM000526 | -
M-diaminopimelic acid ABC transport (periplasm) | Meso-2,6-Diaminoheptanedioate [periplasm] + ATP [cytosol] + H2O [cytosol] -> Meso-2,6-Diaminoheptanedioate [cytosol] + ADP [cytosol] + H+ [cytosol] + Phosphate [cytosol] | several | - | - | -
FAD transporter, periplasm | Flavin adenine dinucleotide oxidized [cytosol] -> Flavin adenine dinucleotide oxidized [periplasm] | several | - | - | -
Enterochelin transport2 via ABC system periplasm | ATP [cytosol] + Enterochelin [cytosol] + H2O [cytosol] -> ADP [cytosol] + Enterochelin [periplasm] + H+ [cytosol] + Phosphate [cytosol] | several | - | LF_bin_14_GM000523 | -
Formamide transport | Formamide [cytosol] <-> Formamide [periplasm] | several | - | - | -
Sn-glycerol-3-phosphoethanolamine transport via ABC system (periplasm) | ATP [cytosol] + Sn-Glycero-3-phosphoethanolamine [periplasm] + H2O [cytosol] -> ADP [cytosol] + Sn-Glycero-3-phosphoethanolamine [cytosol] + H+ [cytosol] + Phosphate [cytosol] | several | - | - | -
Sn-glycerol-3-phosphoglycerol transport via ABC system (periplasm) | ATP [cytosol] + Glycerophosphoglycerol [periplasm] + H2O [cytosol] -> ADP [cytosol] + Glycerophosphoglycerol [cytosol] + H+ [cytosol] + Phosphate [cytosol] | several | - | - | -
D-galactose transport via ABC system (periplasm) | ATP [cytosol] + D-Galactose [periplasm] + H2O [cytosol] -> ADP [cytosol] + D-Galactose [cytosol] + H+ [cytosol] + Phosphate [cytosol] | several | 3.6.3.17 | LF_bin_14_GM000039 or LF_bin_14_GM000291 or LF_bin_14_GM000551 | -
D-glucose transport via ABC system (periplasm) | ATP [cytosol] + D-Glucose [periplasm] + H2O [cytosol] -> ADP [cytosol] + D-Glucose [cytosol] + H+ [cytosol] + Phosphate [cytosol] | several | 3.6.3.17 | LF_bin_14_GM000039 or LF_bin_14_GM000291 or LF_bin_14_GM000551 | -
L-glutamine transport via ABC system (periplasm) | ATP [cytosol] + L-Glutamine [periplasm] + H2O [cytosol] -> ADP [cytosol] + L-Glutamine [cytosol] + H+ [cytosol] + Phosphate [cytosol] | several | 3.6.3.21 | LF_bin_14_GM000526 | -
4-aminobutyrate/glutamate antiport (periplasm) | 4-Aminobutanoate [cytosol] + L-Glutamate [periplasm] <-> 4-Aminobutanoate [periplasm] + L-Glutamate [cytosol] | several | - | - | -
L-glutamate transport via ABC system (periplasm) | ATP [cytosol] + L-Glutamate [periplasm] + H2O [cytosol] -> ADP [cytosol] + L-Glutamate [cytosol] + H+ [cytosol] + Phosphate [cytosol] | several | 3.6.3.21 | LF_bin_14_GM000526 | -
Glycerol transport via channel (periplasm) | Glycerol [cytosol] <-> Glycerol [periplasm] | several | - | none (spontaneous) | -
Guanine transport in via proton symport (periplasm) | Guanine [periplasm] + H+ [periplasm] -> Guanine [cytosol] + H+ [cytosol] | several | - | LF_bin_14_GM000709 | -
H2O transport via diffusion (periplasm) | H2O [periplasm] <-> H2O [cytosol] | several | - | none (spontaneous) | -
L-histidine transport via ABC system (periplasm) | ATP [cytosol] + H2O [cytosol] + L-Histidine [periplasm] -> ADP [cytosol] + H+ [cytosol] + L-Histidine [cytosol] + Phosphate [cytosol] | several | 3.6.3.21 | LF_bin_14_GM000526 | -
Hypoxanthine transport in via proton symport (periplasm) | H+ [periplasm] + Hypoxanthine [periplasm] -> H+ [cytosol] + Hypoxanthine [cytosol] | several | - | LF_bin_14_GM000709 | -
L-isoleucine transport via ABC system (periplasm) | ATP [cytosol] + H2O [cytosol] + L-Isoleucine [periplasm] -> ADP [cytosol] + H+ [cytosol] + L-Isoleucine [cytosol] + Phosphate [cytosol] | several | - | LF_bin_14_GM000526 | -
L-leucine transport via ABC system (periplasm) | ATP [cytosol] + H2O [cytosol] + L-Leucine [periplasm] -> ADP [cytosol] + H+ [cytosol] + L-Leucine [cytosol] + Phosphate [cytosol] | several | - | LF_bin_14_GM000526 | -
L-lysine transport via ABC system (periplasm) | ATP [cytosol] + H2O [cytosol] + L-Lysine [periplasm] -> ADP [cytosol] + H+ [cytosol] + L-Lysine [cytosol] + Phosphate [cytosol] | several | 3.6.3.21 | LF_bin_14_GM000526 | -
Cytosine transport in via proton symport  periplasm | 5-Methylcytosine [periplasm] + H+ [periplasm] -> 5-Methylcytosine [cytosol] + H+ [cytosol] | several | - | - | -
Methanol reversible transport via diffusion (periplasm) | Methanol [periplasm] <-> Methanol [cytosol] | several | - | none (spontaneous) | -
Manganese transport in via permease (no H+) | Manganese [cytosol] -> Manganese [periplasm] | several | - | - | -
Nitrogen exchange, diffusion (periplasm) | Nitrogen [periplasm] <-> Nitrogen [cytosol] | several | - | - | -
Phosphatidate transport via ABC system (n-C12:0, periplasm) | ATP [cytosol] + H2O [cytosol] + 1,2-didodecanoyl-sn-glycerol 3-phosphate [cytosol] -> ADP [cytosol] + H+ [cytosol] + 1,2-didodecanoyl-sn-glycerol 3-phosphate [periplasm] + Phosphate [cytosol] | several | - | LF_bin_14_GM000578 | -
Phosphatidate transport via ABC system (n-C14:0, periplasm) | ATP [cytosol] + H2O [cytosol] + 1,2-ditetradecanoyl-sn-glycerol 3-phosphate [cytosol] -> ADP [cytosol] + H+ [cytosol] + 1,2-ditetradecanoyl-sn-glycerol 3-phosphate [periplasm] + Phosphate [cytosol] | several | - | LF_bin_14_GM000578 | -
Phosphatidate transport via ABC system (n-C14:1, periplasm) | ATP [cytosol] + H2O [cytosol] + 1,2-ditetradec-7-enoyl-sn-glycerol 3-phosphate [cytosol] -> ADP [cytosol] + H+ [cytosol] + 1,2-ditetradec-7-enoyl-sn-glycerol 3-phosphate [periplasm] + Phosphate [cytosol] | several | - | LF_bin_14_GM000578 | -
Phosphatidate transport via ABC system (n-C16:0, periplasm) | ATP [cytosol] + H2O [cytosol] + 1,2-dihexadecanoyl-sn-glycerol 3-phosphate [cytosol] -> ADP [cytosol] + H+ [cytosol] + 1,2-dihexadecanoyl-sn-glycerol 3-phosphate [periplasm] + Phosphate [cytosol] | several | - | LF_bin_14_GM000578 | -
Phosphatidate transport via ABC system (n-C16:1, periplasm) | ATP [cytosol] + H2O [cytosol] + 1,2-dihexadec-9-enoyl-sn-glycerol 3-phosphate [cytosol] -> ADP [cytosol] + H+ [cytosol] + 1,2-dihexadec-9-enoyl-sn-glycerol 3-phosphate [periplasm] + Phosphate [cytosol] | several | - | LF_bin_14_GM000578 | -
Phosphatidate transport via ABC system (n-C18:0, periplasm) | ATP [cytosol] + H2O [cytosol] + 1,2-dioctadecanoyl-sn-glycerol 3-phosphate [cytosol] -> ADP [cytosol] + H+ [cytosol] + 1,2-dioctadecanoyl-sn-glycerol 3-phosphate [periplasm] + Phosphate [cytosol] | several | - | LF_bin_14_GM000578 | -
Phosphatidate transport via ABC system (n-C18:1, periplasm) | ATP [cytosol] + H2O [cytosol] + 1,2-dioctadec-11-enoyl-sn-glycerol 3-phosphate [cytosol] -> ADP [cytosol] + H+ [cytosol] + 1,2-dioctadec-11-enoyl-sn-glycerol 3-phosphate [periplasm] + Phosphate [cytosol] | several | - | LF_bin_14_GM000578 | -
Phosphatidylethanolamine transport via ABC system (n-C12:0, periplasm) | ATP [cytosol] + H2O [cytosol] + Phosphatidylethanolamine (didodecanoyl, n-C12:0) [cytosol] -> ADP [cytosol] + H+ [cytosol] + Phosphatidylethanolamine (didodecanoyl, n-C12:0) [periplasm] + Phosphate [cytosol] | several | - | LF_bin_14_GM000578 | -
Phosphatidylethanolamine transport via ABC system (n-C14:1, periplasm) | ATP [cytosol] + H2O [cytosol] + Phosphatidylethanolamine (ditetradec-7-enoyl, n-C14:1) [cytosol] -> ADP [cytosol] + H+ [cytosol] + Phosphatidylethanolamine (ditetradec-7-enoyl, n-C14:1) [periplasm] + Phosphate [cytosol] | several | - | LF_bin_14_GM000578 | -
Phosphatidylethanolamine transport via ABC system (n-C16:1, periplasm) | ATP [cytosol] + H2O [cytosol] + Phosphatidylethanolamine (dihexadec-9enoyl, n-C16:1) [cytosol] -> ADP [cytosol] + H+ [cytosol] + Phosphatidylethanolamine (dihexadec-9enoyl, n-C16:1) [periplasm] + Phosphate [cytosol] | several | - | LF_bin_14_GM000578 | -
Phosphatidylglycerol transport via ABC system (n-C12:0, periplasm) | ATP [cytosol] + H2O [cytosol] + Phosphatidylglycerol (didodecanoyl, n-C12:0) [cytosol] -> ADP [cytosol] + H+ [cytosol] + Phosphatidylglycerol (didodecanoyl, n-C12:0) [periplasm] + Phosphate [cytosol] | several | - | LF_bin_14_GM000578 | -
Phosphatidylglycerol transport via ABC system (n-C14:0, periplasm) | ATP [cytosol] + H2O [cytosol] + Phosphatidylglycerol (ditetradecanoyl, n-C14:0) [cytosol] -> ADP [cytosol] + H+ [cytosol] + Phosphatidylglycerol (ditetradecanoyl, n-C14:0) [periplasm] + Phosphate [cytosol] | several | - | LF_bin_14_GM000578 | -
Phosphatidylglycerol transport via ABC system (n-C14:1, periplasm) | ATP [cytosol] + H2O [cytosol] + Phosphatidylglycerol (ditetradec-7-enoyl, n-C14:1) [cytosol] -> ADP [cytosol] + H+ [cytosol] + Phosphatidylglycerol (ditetradec-7-enoyl, n-C14:1) [periplasm] + Phosphate [cytosol] | several | - | LF_bin_14_GM000578 | -
Phosphatidylglycerol transport via ABC system (n-C16:0, periplasm) | ATP [cytosol] + H2O [cytosol] + Phosphatidylglycerol (dihexadecanoyl, n-C16:0) [cytosol] -> ADP [cytosol] + H+ [cytosol] + Phosphatidylglycerol (dihexadecanoyl, n-C16:0) [periplasm] + Phosphate [cytosol] | several | - | LF_bin_14_GM000578 | -
Phosphatidylglycerol transport via ABC system (n-C16:1, periplasm) | ATP [cytosol] + H2O [cytosol] + Phosphatidylglycerol (dihexadec-9-enoyl, n-C16:1) [cytosol] -> ADP [cytosol] + H+ [cytosol] + Phosphatidylglycerol (dihexadec-9-enoyl, n-C16:1) [periplasm] + Phosphate [cytosol] | several | - | LF_bin_14_GM000578 | -
Phosphatidylglycerol transport via ABC system (n-C18:0, periplasm) | ATP [cytosol] + H2O [cytosol] + Phosphatidylglycerol (dioctadecanoyl, n-C18:0) [cytosol] -> ADP [cytosol] + H+ [cytosol] + Phosphatidylglycerol (dioctadecanoyl, n-C18:0) [periplasm] + Phosphate [cytosol] | several | - | LF_bin_14_GM000578 | -
Phosphatidylglycerol transport via ABC system (n-C18:1, periplasm) | ATP [cytosol] + H2O [cytosol] + Phosphatidylglycerol (dioctadec-11-enoyl, n-C18:1) [cytosol] -> ADP [cytosol] + H+ [cytosol] + Phosphatidylglycerol (dioctadec-11-enoyl, n-C18:1) [periplasm] + Phosphate [cytosol] | several | - | LF_bin_14_GM000578 | -
Phosphatidylglycerophosphate transport via ABC system (n-C12:0, periplasm) | ATP [cytosol] + H2O [cytosol] + Phosphatidylglycerophosphate (didodecanoyl, n-C12:0) [cytosol] -> ADP [cytosol] + H+ [cytosol] + Phosphatidylglycerophosphate (didodecanoyl, n-C12:0) [periplasm] + Phosphate [cytosol] | several | - | LF_bin_14_GM000578 | -
Phosphatidylglycerophosphate transport via ABC system (n-C14:0, periplasm) | ATP [cytosol] + H2O [cytosol] + Phosphatidylglycerophosphate (ditetradecanoyl, n-C14:0) [cytosol] -> ADP [cytosol] + H+ [cytosol] + Phosphatidylglycerophosphate (ditetradecanoyl, n-C14:0) [periplasm] + Phosphate [cytosol] | several | - | LF_bin_14_GM000578 | -
Phosphatidylglycerophosphate transport via ABC system (n-C14:1, periplasm) | ATP [cytosol] + H2O [cytosol] + Phosphatidylglycerophosphate (ditetradec-7-enoyl, n-C14:1) [cytosol] -> ADP [cytosol] + H+ [cytosol] + Phosphatidylglycerophosphate (ditetradec-7-enoyl, n-C14:1) [periplasm] + Phosphate [cytosol] | several | - | LF_bin_14_GM000578 | -
Phosphatidylglycerophosphate transport via ABC system (n-C16:0, periplasm) | ATP [cytosol] + H2O [cytosol] + Phosphatidylglycerophosphate (dihexadecanoyl, n-C16:0) [cytosol] -> ADP [cytosol] + H+ [cytosol] + Phosphatidylglycerophosphate (dihexadecanoyl, n-C16:0) [periplasm] + Phosphate [cytosol] | several | - | LF_bin_14_GM000578 | -
Phosphatidylglycerophosphate transport via ABC system (n-C16:1, periplasm) | ATP [cytosol] + H2O [cytosol] + Phosphatidylglycerophosphate (dihexadec-9-enoyl, n-C16:1) [cytosol] -> ADP [cytosol] + H+ [cytosol] + Phosphatidylglycerophosphate (dihexadec-9-enoyl, n-C16:1) [periplasm] + Phosphate [cytosol] | several | - | LF_bin_14_GM000578 | -
Phosphatidylglycerophosphate transport via ABC system (n-C18:0, periplasm) | ATP [cytosol] + H2O [cytosol] + Phosphatidylglycerophosphate (dioctadecanoyl, n-C18:0) [cytosol] -> ADP [cytosol] + H+ [cytosol] + Phosphatidylglycerophosphate (dioctadecanoyl, n-C18:0) [periplasm] + Phosphate [cytosol] | several | - | LF_bin_14_GM000578 | -
Phosphatidylglycerophosphate transport via ABC system (n-C18:1, periplasm) | ATP [cytosol] + H2O [cytosol] + Phosphatidylglycerophosphate (dioctadec-11-enoyl, n-C18:1) [cytosol] -> ADP [cytosol] + H+ [cytosol] + Phosphatidylglycerophosphate (dioctadec-11-enoyl, n-C18:1) [periplasm] + Phosphate [cytosol] | several | - | LF_bin_14_GM000578 | -
Phosphate transport in via three Na+ symporter (periplasm) | 3 Sodium [periplasm] + Phosphate [periplasm] -> 3 Sodium [cytosol] + Phosphate [cytosol] | several | - | - | -
Pyrrolo quinoline quinone transport inner membrane | Reduced pyrroloquinoline-quinone [cytosol] <-> Reduced pyrroloquinoline-quinone [periplasm] | several | - | - | -
Pyrrolo quinoline quinone transport inner membrane | Pyrroloquinoline-quinone [cytosol] <-> Pyrroloquinoline-quinone [periplasm] | several | - | - | -
L-proline transport via ABC system (periplasm) | ATP [cytosol] + H2O [cytosol] + L-Proline [periplasm] -> ADP [cytosol] + H+ [cytosol] + Phosphate [cytosol] + L-Proline [cytosol] | several | - | LF_bin_14_GM000526 | -
Putrescine transport via ABC system (periplasm) | ATP [cytosol] + H2O [cytosol] + Putrescine [periplasm] -> ADP [cytosol] + H+ [cytosol] + Phosphate [cytosol] + Putrescine [cytosol] | several | 3.6.3.31 | LF_bin_14_GM000526 | -
R 3 Hydroxy acid transport diffusion C101   periplasm | 3 Hydroxy 4Z decenic acid [periplasm] <-> 3 Hydroxy 4Z decenic acid [cytosol] | several | - | - | -
D-ribose transport via ABC system (periplasm) | ATP [cytosol] + H2O [cytosol] + D-Ribose [periplasm] -> ADP [cytosol] + H+ [cytosol] + Phosphate [cytosol] + D-Ribose [cytosol] | several | 3.6.3.17 | LF_bin_14_GM000581 or (LF_bin_14_GM000098 and LF_bin_14_GM000581) | -
Salmochelin S4 transport via ABC system periplasm | ATP [cytosol] + H2O [cytosol] + Salmochelin-S4 [cytosol] -> ADP [cytosol] + H+ [cytosol] + Phosphate [cytosol] + Salmochelin-S4 [periplasm] | several | - | LF_bin_14_GM000523 | -
Sulfite transport via ABC system (periplasm) | ATP [cytosol] + H2O [cytosol] + Sulfite [periplasm] -> ADP [cytosol] + H+ [cytosol] + Phosphate [cytosol] + Sulfite [cytosol] | several | - | LF_bin_14_GM000526 | -
Uracil transport in via proton symport (periplasm) | H+ [periplasm] + Uracil [periplasm] -> H+ [cytosol] + Uracil [cytosol] | several | - | LF_bin_14_GM000074 | -
L-valine transport via ABC system (periplasm) | ATP [cytosol] + H2O [cytosol] + L-Valine [periplasm] -> ADP [cytosol] + H+ [cytosol] + Phosphate [cytosol] + L-Valine [cytosol] | several | - | LF_bin_14_GM000526 | -
Xanthine transport in via proton symport (periplasm) | H+ [periplasm] + Xanthine [periplasm] -> H+ [cytosol] + Xanthine [cytosol] | several | - | LF_bin_14_GM000074 | -
D-xylose transport via ABC system (periplasm) | ATP [cytosol] + H2O [cytosol] + D-Xylose [periplasm] -> ADP [cytosol] + H+ [cytosol] + Phosphate [cytosol] + D-Xylose [cytosol] | several | - | LF_bin_14_GM000580 and LF_bin_14_GM000581 | -
Arsenate reversible transport via symport (periplasm) | Arsenate [periplasm] + H+ [periplasm] -> Arsenate [cytosol] + H+ [cytosol] | several | - | LF_bin_14_GM000091 | -
Arsenate transporter via sodium antiport (periplasm) | Arsenate [cytosol] + Sodium [periplasm] -> Arsenate [periplasm] + Sodium [cytosol] | several | - | - | -
Chromate transport via ABC system (periplasm) | ATP [cytosol] + Chromate [periplasm] + H2O [cytosol] -> ADP [cytosol] + Chromate [cytosol] + H+ [cytosol] + Phosphate [cytosol] | several | - | LF_bin_14_GM000526 | -
Chromate transport out via proton antiport (cytoplasm to periplasm) | Chromate [cytosol] + H+ [periplasm] -> Chromate [periplasm] + H+ [cytosol] | several | - | - | -
Glutathione export via ABC system (cytoplasm to periplasm) | ATP [cytosol] + Reduced glutathione [cytosol] + H2O [cytosol] -> ADP [cytosol] + Reduced glutathione [periplasm] + H+ [cytosol] + Phosphate [cytosol] | several | - | LF_bin_14_GM000620 | -
Reduced glutathione via ABC system (periplasm) | ATP [cytosol] + Reduced glutathione [periplasm] + H2O [cytosol] -> ADP [cytosol] + Reduced glutathione [cytosol] + H+ [cytosol] + Phosphate [cytosol] | several | - | LF_bin_14_GM000263 and LF_bin_14_GM000264 and LF_bin_14_GM000708 | -
L-methionine transport via ABC system (periplasm) | ATP [cytosol] + H2O [cytosol] + L-Methionine [periplasm] -> ADP [cytosol] + H+ [cytosol] + L-Methionine [cytosol] + Phosphate [cytosol] | several | - | LF_bin_14_GM000341 or LF_bin_14_GM000526 or (LF_bin_14_GM000030 and LF_bin_14_GM000031) | -
L-methionine tranport out via proton antiport (periplasm) | H+ [periplasm] + L-Methionine [cytosol] -> H+ [cytosol] + L-Methionine [periplasm] | several | - | - | -
Spermidine transport via ABC system (periplasm) | ATP [cytosol] + H2O [cytosol] + Spermidine [periplasm] -> ADP [cytosol] + H+ [cytosol] + Phosphate [cytosol] + Spermidine [cytosol] | several | 3.6.3.31 | LF_bin_14_GM000526 | -
Spermidine transport out via proton antiport (periplasm) | H+ [periplasm] + Spermidine [cytosol] -> H+ [cytosol] + Spermidine [periplasm] | several | - | - | -